C_beijerinckii_13821 (DriesClose/Validation-PaRMMoSaHN): dimethyl sulfide biosynthesis from methionine
Organism: an organism or community that the file does not name
4 reactions and 5 genes.

1. L-methionine methanethiol-lyase (deaminating;2-oxobutanoate-forming) (rxn00456_c0), EC 4.4.1.11
   H2O + L-Methionine => NH3 + MTTL + 2-Oxobutyrate  (cytosol)
   Genes: EGBHEG_14115 or EGBHEG_16955 or EGBHEG_23870 or EGBHEG_23875 or EGBHEG_25975

2. Selenomethionine methanethiol-lyase (deaminating) (rxn03263_c0), EC 4.4.1.1, 4.2.1.15
   H2O + Selenomethionine <=> NH3 + 2-Oxobutyrate + Methaneselenol  (cytosol)
   Genes: EGBHEG_14115 or EGBHEG_16955 or EGBHEG_23870 or EGBHEG_23875 or EGBHEG_25975

3. L-methionine methanethiol-lyase (rxn14359_c0), EC 4.4.1.11
   L-Methionine <=> MTTL + 2-Aminobut-2-enoate  (cytosol)
   Genes: EGBHEG_14115 or EGBHEG_16955 or EGBHEG_23870 or EGBHEG_23875 or EGBHEG_25975

4. 2-Aminobut-2-enoate aminohydrolase (spontaneous) (rxn14167_c0), EC 4.4.1.1, 4.2.1.15
   H2O + 2-Aminobut-2-enoate => NH3 + 2-Oxobutyrate  (cytosol)
   Genes: EGBHEG_14115 or EGBHEG_16955 or EGBHEG_23870 or EGBHEG_23875 or EGBHEG_25975